Pathway: Streptomycin biosynthesis - Serratia sp. FS14
KEGG pathway serf00521
Organism: Serratia sp. FS14 (Prokaryotes > Bacteria > Enterobacteria > Serratia)
The steps and any description are KEGG's general ones. This genome's genes are matched to them by orthology.
Class: Metabolism > Biosynthesis of other secondary metabolites

Streptomycin is an aminocyclitol-aminoglycoside antibiotic produced by Streptomyces griseus. Streptomycin consists of aminocyclitol (streptidine), 6-deoxyhexose (streptose), and N-methyl-L-glucosamine moieties, which are formed by independent biosynthetic pathways. All of the moieties are derived from D-glucose. The streptidine moiety is synthesized via myo-inositol, which is then oxidized at C-1 and transaminated to give scyllo-inosamine. After phosphorylation, the compound is transamidinated by arginine. The same procedure is repeated at the C-3 position. The streptose moiety is made from D-glucose via a dTDP-glucose pathway. The exact biosynthetic route for the N-methyl-L-glucosamine moiety is unknown, though the biosynthetic gene cluster have been proposed.

## dTDP-L-Rha biosynthesis, Glc-1P => dTDP-L-Rha (module M00793, partly present)
Step 1: D-Glucose 1-phosphate => dTDP-glucose. dTTP + D-Glucose 1-phosphate <=> Diphosphate + dTDP-glucose (R02328, EC 2.7.7.24). Catalysed by glucose-1-phosphate thymidylyltransferase: L085_01520, L085_05250.
Step 2: dTDP-glucose => dTDP-4-oxo-6-deoxy-D-glucose. dTDP-glucose <=> dTDP-4-oxo-6-deoxy-D-glucose + H2O (R06513, EC 4.2.1.46). Catalysed by dTDP-glucose 4,6-dehydratase: L085_01525, L085_05245.
Step 3: dTDP-4-oxo-6-deoxy-D-glucose => dTDP-4-dehydro-beta-L-rhamnose. Reaction R06514. No gene is listed for this step.
Step 4: dTDP-4-dehydro-beta-L-rhamnose => dTDP-L-rhamnose. Reaction R02777. No gene is listed for this step.

## Further reactions
D-Glucose 1-phosphate <=> D-Glucose 6-phosphate (R08639, EC 5.4.2.2). Catalysed by phosphoglucomutase: L085_22415.
1D-myo-Inositol 3-phosphate => myo-Inositol. 1D-myo-Inositol 3-phosphate + H2O <=> myo-Inositol + Orthophosphate (R01187, EC 3.1.3.25). Catalysed by myo-inositol-1(or 4)-monophosphatase: L085_09945, L085_16160.
myo-Inositol => 2,4,6/3,5-Pentahydroxycyclohexanone. myo-Inositol + NAD+ <=> 2,4,6/3,5-Pentahydroxycyclohexanone + NADH + H+ (R01183, EC 1.1.1.18). Catalysed by myo-inositol 2-dehydrogenase / D-chiro-inositol 1-dehydrogenase: L085_03310.
D-Glucose => D-Glucose 6-phosphate. ATP + D-Glucose <=> ADP + D-Glucose 6-phosphate (R00299, EC 2.7.1.2). Catalysed by glucokinase: glk (L085_11045).

## Compounds on the reference map, across all species
D-Glucose; D-Glucose 6-phosphate; D-Glucose 1-phosphate; myo-Inositol; Streptomycin; dTDP-4-dehydro-beta-L-rhamnose; 2,4,6/3,5-Pentahydroxycyclohexanone; dTDP-glucose; Streptidine 6-phosphate; Streptomycin 6-phosphate; 1-Amino-1-deoxy-scyllo-inositol; Dihydrostreptomycin 6-phosphate; 1-Amino-1-deoxy-scyllo-inositol 4-phosphate; 1-Guanidino-1-deoxy-scyllo-inositol 4-phosphate; 1D-1-Guanidino-3-amino-1,3-dideoxy-scyllo-inositol; dTDP-L-rhamnose; dTDP-L-dihydrostreptose; 1D-myo-Inositol 3-phosphate; 1-Guanidino-1-deoxy-scyllo-inositol; 1D-1-Guanidino-1-deoxy-3-dehydro-scyllo-inositol; O-(1->4)-alpha-L-Dihydrostreptosyl-streptidine 6-phosphate; NDP-N-methyl-L-glucosamine; N1-Amidinostreptamine 6-phosphate; dTDP-4-oxo-6-deoxy-D-glucose

## Related pathways
Polyketide sugar unit biosynthesis
